Biosynthesis of secondary metabolites - other antibiotics, Biosynthesis of secondary metabolites - unclassified in an organism or community that the file does not name
Subsystem of Automatically generated from KEGG database (eljungqvist/eciGEL), a genome-scale metabolic model of an organism or community that the file does not name. It holds 4 reactions and 2 genes.

1. N-[(2S)-2-amino-2-carboxyethyl]-L-glutamate:NAD+ dehydrogenase (L-2,3-diaminopropanoate-forming) (R11655), EC 1.5.1.51
   H2O + NAD+ + N-[(2S)-2-Amino-2-carboxyethyl]-L-glutamate + 0.000738626 prot_AKU27460.1 => NADH + 2-Oxoglutarate + H+ + L-2,3-Diaminopropanoate  (cytosol)
   Genes: IB49_14860
   Note: Included by getKEGGModelForOrganism (using HMMs)

2. N-[(2S)-2-amino-2-carboxyethyl]-L-glutamate:NAD+ dehydrogenase (L-2,3-diaminopropanoate-forming) (reversible) (R11655_REV), EC 1.5.1.51
   NADH + 2-Oxoglutarate + H+ + L-2,3-Diaminopropanoate + 0.0791179 prot_AKU27460.1 => H2O + NAD+ + N-[(2S)-2-Amino-2-carboxyethyl]-L-glutamate  (cytosol)
   Genes: IB49_14860
   Note: Included by getKEGGModelForOrganism (using HMMs)

3. O-phospho-L-serine:L-glutamate N-(2S)-2-amino-2-carboxyethyltransferase (reversible) (R11705_REV), EC 2.5.1.140
   Orthophosphate + N-[(2S)-2-Amino-2-carboxyethyl]-L-glutamate + 0.0101365 prot_AKU27936.1 => L-Glutamate + O-Phospho-L-serine  (cytosol)
   Genes: IB49_17970
   Note: Included by getKEGGModelForOrganism (using HMMs)

4. O-phospho-L-serine:L-glutamate N-(2S)-2-amino-2-carboxyethyltransferase (R11705), EC 2.5.1.140
   L-Glutamate + O-Phospho-L-serine + 0.0169262 prot_AKU27936.1 => Orthophosphate + N-[(2S)-2-Amino-2-carboxyethyl]-L-glutamate  (cytosol)
   Genes: IB49_17970
   Note: Included by getKEGGModelForOrganism (using HMMs)